Aromatic Compounds Degradation, Toluene Pathway in an organism or community that the file does not name
Subsystem of E3R01 (sirno/niche_expansion_data), a genome-scale metabolic model of an organism or community that the file does not name. It holds 18 reactions and 4 genes.
The model file names no subsystems; reactions are grouped by the subsystem or pathway that their identifiers have in BiGG, VMH, KEGG or MetaCyc, so a group may be only a fragment of its pathway.

- O2 + Catechol → 2-Hydroxymuconate semialdehyde in the cytosol. Catechol 2 3 dioxygenase (EC 1.13.11.2), no gene assigned.
- H2O + NAD+ + 2-Hydroxymuconate semialdehyde → 3 H+ + NADH + 2-Hydroxymuconate in the cytosol. 2 Hydroxymuconate semialdehyde (EC 1.2.1.85), encoded by SEED_fig_6666666_289140_peg_2632.
- 2-Hydroxymuconate ⇌ 4-oxalocrotonate in the cytosol. 4 oxalocrotonate tautomerase (EC 5.3.2.6), no gene assigned.
- H+ + 4-oxalocrotonate → CO2 + 2-Oxopent-4-enoate in the cytosol. 4 oxalocrotonate decarboxylase, encoded by SEED_fig_6666666_289140_peg_669.
- H2O + 2-Hydroxymuconate semialdehyde → Formate + 2 H+ + 2-Oxopent-4-enoate in the cytosol. 2 hydroxymuconic semi aldehyde (EC 3.7.1.9), encoded by SEED_fig_6666666_289140_peg_1733.
- H+ + NADH + O2 + P-methyltoluene → H2O + NAD+ + 4-methylbenzyl alcohol in the cytosol. Toluene monooxygenase  pWW0 (EC 1.14.13.-), encoded by SEED_fig_6666666_289140_peg_2275.
- NAD+ + 4-methylbenzyl alcohol → H+ + NADH + P-methylbenzaldehyde in the cytosol. Benzyl alcohol dehydrogenase (EC 1.1.1.90), no gene assigned.
- H2O + NAD+ + P-methylbenzaldehyde → 2 H+ + NADH + P-toluate in the cytosol. Benzaldehyde dehydrogenase (EC 1.2.1.28, 1.2.1.3, 1.2.1.7), no gene assigned.
- H+ + NADH + O2 + P-toluate → NAD+ + Cis-1,2-Dihydroxy-4-methylcyclohexa-3,5-diene-1-carboxylate in the cytosol. Benzoate 1 2 dioxygenase (EC 1.14.12.-), no gene assigned.
- NAD+ + Cis-1,2-Dihydroxy-4-methylcyclohexa-3,5-diene-1-carboxylate → CO2 + NADH + 4-Methylcatechol in the cytosol. 1 2 dihydrodihydroxybenzoate dehydrogenase (EC 1.3.1.67), no gene assigned.
- O2 + 4-Methylcatechol → H+ + 2-Hydroxy-5-methyl-cis,cis-muconic semialdehyde in the cytosol. Catechol 2 3 dioxygenase (EC 1.13.11.2), no gene assigned.
- H2O + NAD+ + 2-Hydroxy-5-methyl-cis,cis-muconic semialdehyde → 2 H+ + NADH + 2-Hydroxy-5-methyl-cis,cis-muconate in the cytosol. 2 Hydroxymuconate semialdehyde (EC 1.2.1.85), encoded by SEED_fig_6666666_289140_peg_2632.
- 2-Hydroxy-5-methyl-cis,cis-muconate ⇌ 2-oxo-5-methyl-cis-muconate in the cytosol. 4 oxalocrotonate tautomerase  pXylene (EC 5.3.2.6), no gene assigned.
- H+ + 2-oxo-5-methyl-cis-muconate → CO2 + 2-Hydroxy-cis-hex-2,4-dienoate in the cytosol. 4 oxalocrotonate decarboxylase p xylene (EC 4.1.1.77), encoded by SEED_fig_6666666_289140_peg_669.
- H2O + 2-Hydroxy-cis-hex-2,4-dienoate → 4-Hydroxy-2-oxohexanoic acid in the cytosol. 2 oxopent 4 enoate hydratase p xylene (EC 4.2.1.132), no gene assigned.
- 4-Hydroxy-2-oxohexanoic acid → Propanal + Pyruvate in the cytosol. 4-hydroxy-2-oxopentanoate aldolase(p-xylene) (EC 4.1.3.43), no gene assigned.
- H2O + 2-Hydroxy-5-methyl-cis,cis-muconic semialdehyde → Formate + H+ + 2-Hydroxy-cis-hex-2,4-dienoate in the cytosol. 2 hydroxymuconic semi aldehyde  p xylene (EC 3.7.1.9), encoded by SEED_fig_6666666_289140_peg_1733.
- H+ + NADH + O2 + Toluene → H2O + NAD+ + Benzyl alcohol in the cytosol. Toluene monooxygenase  pWW0 (EC 1.14.13, 1.14.13.), encoded by SEED_fig_6666666_289140_peg_2275.